Ubiquinone and other terpenoid-quinone biosynthesis in Yarrowia lipolytica
Subsystem of Genome-scale model of Yarrowia lipolytica W29 (yhong075-sketch/iyali26_gem), a genome-scale metabolic model of Yarrowia lipolytica. It holds 9 reactions and 8 genes.

reaction | equation | compartment | EC | gene rule | PMID
2-nonaprenyl-6-methoxy-1,4-benzoquinone methyltransferase | 2-nonaprenyl-6-methoxy-1,4-benzoquinone + S-adenosyl-L-methionine → 2-nonaprenyl-3-methyl-6-methoxy-1,4-benzoquinone + S-adenosyl-L-homocysteine | mitochondria | 2.1.1.201 | YALI1_C25352g [YALI1C25352g] | -
2-nonaprenyl-3-methyl-6-methoxy-1,4-benzoquinone hydroxylase | NADH + 2-nonaprenyl-3-methyl-6-methoxy-1,4-benzoquinone + oxygen → H2O + NAD + 3-demethylubiquinone-9 | mitochondria | 1.14.13.253 | YALI1_E18269g [YALI1E18269g] and YALI1_F34675g [YALI1F34675g] | -
3-demethylubiquinone-9 3-O-methyltransferase | S-adenosyl-L-methionine + 3-demethylubiquinone-9 → ubiquinone-9 + S-adenosyl-L-homocysteine | mitochondria | 2.1.1.64 | YALI1_B20835g [YALI1B20835g] | -
2-methoxy-6-(all-trans-nonaprenyl)phenol monooxygenase | 2-methoxy-6-(all-trans-nonaprenyl)phenol + oxygen → H2O + 2-nonaprenyl-6-methoxy-1,4-benzoquinone | mitochondria | - | - | -
nonaprenyl 4-hydroxybenzoate hydroxylase | nonaprenyl 4-hydroxybenzoate + 0.5 oxygen → H+_p+1 + 3-nonaprenyl-4,5-dihydroxybenzoate | mitochondria | - | YALI1_A08781g [YALI1A08781g] and YALI1_B20527g [YALI1B20527g] | -
3-nonaprenyl-4-hydroxy-5-methoxybenzoate decarboxylase | H+_p+1 + 3-nonaprenyl-4-hydroxy-5-methoxybenzoate → CO2 + 2-methoxy-6-(all-trans-nonaprenyl)phenol | mitochondria | - | COBRAProtein29 [YALI1F34625g] | -
4-hydroxybenzoate formation | H2O + 4-hydroxybenzoyl-CoA + 4 H+_p+1 → CoA + 4-hydroxybenzoate | mitochondria | 3.1.2.23 | - | -
4-hydroxybenzoate nonaprenyltransferase | 4-hydroxybenzoate + nonaprenyl diphosphate → diphosphate + nonaprenyl 4-hydroxybenzoate | mitochondria | 2.5.1.39 | YALI1_F08349g [YALI1F08349g] | -
SAM:3-nonaprenyl-4,5-dihydroxybenzoate O-methyltransferase | S-adenosyl-L-methionine + 3-nonaprenyl-4,5-dihydroxybenzoate → S-adenosyl-L-homocysteine + 3-nonaprenyl-4-hydroxy-5-methoxybenzoate | mitochondria | 2.1.1.114 | YALI1_B20835g [YALI1B20835g] | -

Genes: YALI1_C25352g, YALI1_A08781g, YALI1_B20527g, COBRAProtein29, YALI1_B20835g, YALI1_F08349g, YALI1_E18269g, YALI1_F34675g